519441.6 (emmamglass/PATHGENN): Pentose phosphate pathway
Organism: Streptobacillus moniliformis DSM 12112
12 reactions and 16 genes.
The model file names no subsystems; reactions are grouped by the subsystem or pathway that their identifiers have in BiGG, VMH, KEGG or MetaCyc, so a group may be only a fragment of its pathway.
Gene identifiers with a prefix, such as mbj:KQ51_01759, appear to be sequence matches in KEGG and can belong to other species.

1. Ribokinase, EC 2.7.1.15
   D-Ribose + ATP <=> ribose-5-phosphate + ADP + H+  (cytosol)
   Genes: mbj:KQ51_01759 or smf:Smon_0671

2. 5-phosphoribose pyrophosphorylase, EC 2.7.6.1
   ATP + ribose-5-phosphate <=> AMP + H+ + PRPP  (cytosol)
   Genes: smf:Smon_1439

3. 5-phosphoribose isomerase, EC 5.3.1.6
   ribose-5-phosphate <=> D-Ribulose5-phosphate  (cytosol)
   Genes: smf:Smon_0559

4. Erythrose-4-Phosphate Epimerase, EC 5.1.3.1
   D-Ribulose5-phosphate <=> D-Xylulose5-phosphate  (cytosol)
   Genes: smf:Smon_1205

5. Transketolase, EC 2.2.1.1
   D-Xylulose5-phosphate + alpha-D-Ribose 5-phosphate <=> Sedoheptulose7-phosphate + Glyceraldehyde3-phosphate  (cytosol)
   Genes: apv:Apar_0129 or smf:Smon_1381 or smf:Smon_1382 or smf:Smon_1146 or smf:Smon_1147

6. D-Fructose 6-phosphate:D-glyceraldehyde-3-phosphate glycolaldehyde transferase, EC 2.2.1.1
   D-Xylulose5-phosphate + D-Erythrose4-phosphate <=> Glyceraldehyde3-phosphate + 6-O-phosphonato-beta-D-fructofuranose  (cytosol)
   Genes: apv:Apar_0129 or smf:Smon_1381 or smf:Smon_1382 or smf:Smon_1146 or smf:Smon_1147

7. 2-Dehydro-3-Deoxy-D-Gluconate-6-Phosphate D-Glyceraldehyde-3-Phosphate-Lyase, EC 4.1.2.-, 4.1.2.14
   2-Keto-3-deoxy-6-phosphogluconate <=> Pyruvate + Glyceraldehyde3-phosphate  (cytosol)
   Genes: smf:Smon_0116

8. 2-Deoxy-D-Ribose-5-Phosphate Acetaldehyde-Lyase (D-Glyceraldehyde-3-Phosphate-Forming), EC 4.1.2.4
   deoxyribose-5-phosphate <=> Acetaldehyde + Glyceraldehyde3-phosphate  (cytosol)
   Genes: smf:Smon_0509

9. Phosphogluconate Dehydrogenase (Decarboxylating), EC 1.1.1.351, 1.1.1.44
   6-Phospho-D-gluconate + NADP <=> NADPH + CO2 + D-Ribulose5-phosphate  (cytosol)
   Genes: snu:SPNA45_01674

10. Deoxyribokinase, EC 2.7.1.15
   deoxyribose-5-phosphate + ADP + H+ <=> Thyminose + ATP  (cytosol)
   Genes: mbj:KQ51_01759 or smf:Smon_0671

11. Phosphoglucomutase, EC 5.4.2.2, 5.4.2.7
   Ribose 1-phosphate <=> alpha-D-Ribose 5-phosphate  (cytosol)
   Genes: scou:SCORR_v1c07590 or smf:Smon_1378

12. ATP:2-dehydro-3-deoxy-D-gluconate 6-phosphotransferase, EC 2.7.1.45
   ATP + 2-keto-3-deoxygluconate <=> 2-Dehydro-3-deoxy-D-galactonate 6-phosphate + ADP + H+  (cytosol)
   Genes: smf:Smon_0115

Genes: mbj:KQ51_01759, smf:Smon_0671, apv:Apar_0129, smf:Smon_1381, smf:Smon_1382, smf:Smon_1146, smf:Smon_1147, scou:SCORR_v1c07590, smf:Smon_1378, smf:Smon_1205, snu:SPNA45_01674, smf:Smon_1439, smf:Smon_0116, smf:Smon_0559, smf:Smon_0509, smf:Smon_0115